Amino sugar and nucleotide sugar metabolism in Acinetobacter baumannii AYE
Subsystem of Acinetobacter baumannii AYE_GCF_000069245.1.seed (wupeng1998/PEAR), a genome-scale metabolic model of Acinetobacter baumannii AYE. It holds 10 reactions and 8 genes.
The model file names no subsystems; reactions are grouped by the subsystem or pathway that their identifiers have in BiGG, VMH, KEGG or MetaCyc, so a group may be only a fragment of its pathway.

1. UDP-N-acetylmuramate:NADP+ oxidoreductase, EC 1.1.1.158, 1.3.1.98
   NADP + UDP-MurNAc <=> NADPH + H+ + UDP-N-acetylglucosamine enolpyruvate  (cytosol)
   Genes: WP_001166920.1

2. chitobiose N-acetylglucosaminohydrolase, EC 3.2.1.52
   H2O + Chitobiose => 2 N-Acetyl-D-glucosamine  (cytosol)
   Genes: WP_000578593.1

3. Acetyl-CoA:D-glucosamine-1-phosphate N-acetyltransferase, EC 2.3.1.157
   Acetyl-CoA + D-Glucosamine1-phosphate => CoA + H+ + N-Acetyl-D-glucosamine1-phosphate  (cytosol)
   Genes: WP_000108585.1 and WP_000108585.1

4. UTP:N-acetyl-alpha-D-glucosamine-1-phosphate uridylyltransferase, EC 2.7.7.23
   UTP + N-Acetyl-D-glucosamine1-phosphate => PPi + UDP-N-acetylglucosamine  (cytosol)
   Genes: WP_000108585.1 and WP_000108585.1

5. UDP-N-acetyl-D-glucosamine 2-epimerase, EC 3.2.1.183, 5.1.3.14
   H2O + UDP-N-acetylglucosamine => UDP + N-Acetyl-D-mannosamine  (cytosol)
   Genes: WP_000718056.1

6. UDP-N-acetyl-D-glucosamine 4-epimerase, EC 5.1.3.2, 5.1.3.7
   UDP-N-acetylglucosamine <=> UDP-N-acetyl-D-galactosamine  (cytosol)
   Genes: WP_001083066.1

7. UDP-N-acetyl-D-glucosamine 2-epimerase, EC 5.1.3.14
   UDP-N-acetylglucosamine <=> UDP-N-acetyl-D-mannosamine  (cytosol)
   Genes: WP_000718056.1

8. Phosphoenolpyruvate:UDP-N-acetyl-D-glucosamine 1-carboxyvinyl-transferase, EC 2.5.1.7
   UDP-N-acetylglucosamine + Phosphoenolpyruvate => Phosphate + UDP-N-acetylglucosamine enolpyruvate  (cytosol)
   Genes: WP_000357156.1

9. UDP-N-acetyl-D-glucosamine:NAD+ 6-oxidoreductase, EC 1.1.1.136
   H2O + 2 NAD + UDP-N-acetylglucosamine <=> 2 NADH + 3 H+ + UDP-N-acetyl-D-glucosaminouronate  (cytosol)
   Genes: WP_001175100.1

10. D-Glucosamine 1-phosphate 1,6-phosphomutase, EC 5.4.2.10
   D-Glucosamine1-phosphate <=> D-Glucosamine phosphate  (cytosol)
   Genes: WP_000119870.1